KBase model GCF_000025185.1: Cysteine and methionine metabolism
Organism: Pirellula staleyi DSM 6068
22 reactions and 16 genes.
The model file names no subsystems; reactions are grouped by the subsystem or pathway that their identifiers have in BiGG, VMH, KEGG or MetaCyc, so a group may be only a fragment of its pathway.

1. acetyl-CoA:L-serine O-acetyltransferase (rxn00423_c0), EC 2.3.1.30
   Acetyl-CoA + L-Serine → CoA + O-Acetyl-L-serine  (cytosol)
   Genes: PSTA_RS21770
   KEGG R00586

2. O3-acetyl-L-serine:hydrogen-sulfide 2-amino-2-carboxyethyltransferase (rxn00649_c0), EC 2.5.1.47, 2.5.1.65
   H2S + O-Acetyl-L-serine → Acetate + L-Cysteine  (cytosol)
   Genes: PSTA_RS08680
   KEGG R00897

3. O-Acetyl-L-homoserine succinate-lyase (adding cysteine) (rxn02302_c0), EC 2.5.1.48
   L-Cysteine + O-Acetyl-L-homoserine ⇌ Acetate + H+ + Cystathionine  (cytosol)
   Genes: PSTA_RS18010
   KEGG R03217

4. L-Cysteine hydrogen-sulfide-lyase (deaminating; pyruvate-forming) (rxn00566_c0), EC 4.1.99.1, 4.4.1.1, 4.4.1.28
   H2O + L-Cysteine → NH3 + Pyruvate + H+ + H2S  (cytosol)
   Genes: PSTA_RS18005
   KEGG R00782

5. O4-succinyl-L-homoserine:hydrogen sulfide S-(3-amino-3-carboxypropyl)transferase (rxn05957_c0), EC 2.5.1.-, 2.5.1.48
   H2S + O-Succinyl-L-homoserine → Succinate + Homocysteine  (cytosol)
   Genes: PSTA_RS05305
   KEGG R01288

6. S-Adenosyl-L-methionine:L-homocysteine S-methyltransferase (rxn00452_c0), EC 2.1.1.10
   S-Adenosyl-L-methionine + Homocysteine → S-Adenosyl-homocysteine + L-Methionine + H+  (cytosol)
   Genes: PSTA_RS05780
   KEGG R00650

7. S-Adenosyl-L-homocysteine hydrolase (rxn00141_c0), EC 3.3.1.1
   H2O + S-Adenosyl-homocysteine ⇌ Homocysteine + Adenosine  (cytosol)
   Genes: PSTA_RS09820
   KEGG R00192

8. 5-Methyltetrahydropteroyltri-L-glutamate:L-homocysteine S-methyltransferase (rxn03052_c0), EC 2.1.1.14
   Homocysteine + 5-Methyltetrahydropteroyltri-L-glutamate ⇌ L-Methionine + Tetrahydropteroyltri-L-glutamate  (cytosol)
   Genes: PSTA_RS15165
   KEGG R04405

9. ATP:L-methionine S-adenosyltransferase (rxn00126_c0), EC 2.5.1.6
   H2O + ATP + L-Methionine → Phosphate + PPi + S-Adenosyl-L-methionine + H+  (cytosol)
   Genes: PSTA_RS06535
   KEGG R00177

10. L-methionine:oxidized-thioredoxin S-oxidoreductase (rxn06077_c0), EC 1.8.4.13, 1.8.4.14
   H2O + L-Methionine + trdox ⇌ L-Methionine S-oxide + trdrd  (cytosol)
   Genes: PSTA_RS20325
   KEGG R02025

11. O-acetyl-L-homoserine acetate-lyase (L-homocysteine forming) (rxn06078_c0)
   H2S2O3 + O-Acetyl-L-homoserine + trdrd → Acetate + H+ + Sulfite + Homocysteine + trdox  (cytosol)
   Genes: PSTA_RS05305
   KEGG R02026

12. 5-Methyltetrahydrofolate:L-homocysteine S-methyltransferase (rxn00693_c0), EC 2.1.1.13
   Homocysteine + 5-Methyltetrahydrofolate ⇌ L-Methionine + Tetrahydrofolate  (cytosol)
   Genes: PSTA_RS07430 and PSTA_RS23875
   KEGG R00946

13. O-acetyl-L-homoserine:hydrogen sulfide S-(3-amino-3-carboxypropyl)transferase (rxn00952_c0), EC 2.5.1.49, 4.2.99.10
   H2S + O-Acetyl-L-homoserine → Acetate + Homocysteine  (cytosol)
   Genes: PSTA_RS05305
   KEGG R01287

14. Succinyl-CoA:L-homoserine O-succinyltransferase (rxn01304_c0), EC 2.3.1.46
   Succinyl-CoA + L-Homoserine → CoA + O-Succinyl-L-homoserine  (cytosol)
   KEGG R01777

15. O-Succinyl-L-homoserine succinate-lyase (deaminating; 2-oxobutanoate-forming) (rxn00740_c0), EC 2.5.1.48, 4.3.1.-
   H2O + O-Succinyl-L-homoserine → NH3 + Succinate + H+ + 2-Oxobutyrate  (cytosol)
   Genes: PSTA_RS18010
   KEGG R00999

16. S-methyl-5'-thioadenosine:phosphate S-methyl-5-thio-alpha-D-ribosyl-transferase (rxn01022_c0), EC 2.4.2.28
   Phosphate + 5-Methylthioadenosine → Adenine + methylthioribose-1-phosphate  (cytosol)
   KEGG R01402

17. 5-Methylthio-5-deoxy-D-ribose-1-phosphate ketol-isomerase (rxn03057_c0), EC 5.3.1.23
   methylthioribose-1-phosphate ⇌ methylthioribulose-1-phosphate  (cytosol)
   Genes: PSTA_RS09680
   KEGG R04420

18. S-Methyl-5-thio-D-ribulose-1-phosphate hydro-lyase (rxn05104_c0), EC 4.2.1.109
   methylthioribulose-1-phosphate → H2O + 2,3-diketo5-methylthio-1-phosphopentane  (cytosol)
   Genes: PSTA_RS15460
   KEGG R07392

19. 2,3-diketo-5-methylthiopentyl-1-phosphate keto---enol-isomerase (rxn05105_c0), EC 3.1.3.77, 5.3.2.5
   2,3-diketo5-methylthio-1-phosphopentane ⇌ 2-Hydroxy-3-keto-5-methylthiopentenyl-1-phosphate  (cytosol)
   Genes: PSTA_RS15470
   KEGG R07393

20. 2-hydroxy-5-(methylthio)-3-oxopent-1-enyl phosphate phosphohydrolase (rxn05106_c0), EC 3.1.3.77, 3.1.3.87
   H2O + 2-Hydroxy-3-keto-5-methylthiopentenyl-1-phosphate → Phosphate + 1,2-dihydroxy-3-keto-5-methylthiopentene  (cytosol)
   Genes: PSTA_RS15470
   KEGG R07394

21. 1,2-dihydroxy-5-(methylthio)pent-1-en-3-one:oxygen oxidoreductase (formate-forming) (rxn05092_c0), EC 1.13.11.54
   O2 + 1,2-dihydroxy-3-keto-5-methylthiopentene → Formate + 2 H+ + 4-methylthio 2-oxobutyrate  (cytosol)
   Genes: PSTA_RS15465
   KEGG R07364

22. 2-keto-4-methylthiobutyrate transamination (rxn05108_c0), EC 2.6.1.5, 2.6.1.57
   L-Glutamate + 4-methylthio 2-oxobutyrate → 2-Oxoglutarate + L-Methionine  (cytosol)
   KEGG R07396

Genes: PSTA_RS21770, PSTA_RS05780, PSTA_RS08680, PSTA_RS15460, PSTA_RS09680, PSTA_RS05305, PSTA_RS15165, PSTA_RS18005, PSTA_RS06535, PSTA_RS18010, PSTA_RS20325, PSTA_RS15465, PSTA_RS07430, PSTA_RS23875, PSTA_RS09820, PSTA_RS15470